One subsystem of 1432_or_mb1_mdr_rdr_dp_mb2_lib_bz_fix (JorgeAEP/JorgeEspejel_MasterThesis), a genome-scale metabolic model of an organism or community that the file does not name: 17 reactions and 10 genes.
The model file names no subsystems; reactions are grouped by the subsystem or pathway that their identifiers have in BiGG, VMH, KEGG or MetaCyc, so a group may be only a fragment of its pathway.

1. Acetolactate synthase, EC 2.2.1.6
   (S)-2-Acetolactate + Thiamine diphosphate ⇌ Pyruvate + Hydroxy ethyl Thiamin diphosphate  (cytosol)
   Genes: KOCFGI_04216 or KOCFGI_06041

2. O3-Acetyl-L-serine acetate-lyase (adding hydrogen sulfide)
   O-Acetyl-L-serine + Reduced thioredoxin + Thiosulfate → Acetate + L-Cysteine + Sulfite + Oxidized thioredoxin + H+  (cytosol)

3. Aminopeptidase
   Gly asn L + H2O ⇌ L-Asparagine + Glycine  (cytosol)
   Genes: KOCFGI_05285

4. Aminopeptidase
   Gly asp L + H2O ⇌ L-Aspartate + Glycine  (cytosol)
   Genes: KOCFGI_05285

5. Aminopeptidase
   Ala L asp L + H2O ⇌ L-Alanine + L-Aspartate  (cytosol)
   Genes: KOCFGI_05285

6. L-alanine dehydrogenase, EC 1.4.1.1
   L-Alanine + H2O + NAD+ → H+ + NADH + Ammonium + Pyruvate  (cytosol)
   Genes: KOCFGI_00979

7. Aminopeptidase
   H+ + H2O + Met L ala L C8H16N2O3S ⇌ L-Alanine + L-Methionine  (cytosol)
   Genes: KOCFGI_05285

8. Aminopeptidase
   Ala L glu L + H2O ⇌ L-Alanine + L-Glutamate  (cytosol)
   Genes: KOCFGI_05285

9. Aminopeptidase
   Gly glu L + H2O ⇌ L-Glutamate + Glycine  (cytosol)
   Genes: KOCFGI_05285

10. Ornithine transacetylase, EC 2.3.1.35
   N2-Acetyl-L-ornithine + L-Glutamate ⇌ N-Acetyl-L-glutamate + Ornithine  (cytosol)
   Genes: KOCFGI_02917

11. L-Aspartate 2-oxoglutarate aminotransferase
   L-Arogenate + Oxaloacetate ⇌ L-Aspartate + Prephenate + H+  (cytosol)
   Genes: KOCFGI_00534

12. Aminopeptidase
   H2O + Gly pro L C7H12N2O3 → Glycine + H+ + L-Proline  (cytosol)
   Genes: KOCFGI_05285

13. Aminopeptidase
   H2O + Proline-histidine-glutamine tripeptide → L-Glutamate + L-Histidine + L-Proline  (cytosol)
   Genes: KOCFGI_05285

14. Aminopeptidase
   H2O + Serine-glutamine-glycine tripeptide → L-Glutamate + Glycine + L-Serine  (cytosol)
   Genes: KOCFGI_05285

15. Carboxyspermidine dehydrogenase, EC 1.5.1.43
   L-Aspartate 4-semialdehyde + H+ + NADPH + Putrescine → Carboxyspermidine + H2O + NADP+  (cytosol)
   Genes: KOCFGI_00050 or KOCFGI_04402

16. Carboxynorspermidine decarboxylase, EC 4.1.1.96
   Carboxyspermidine + H+ → CO2 + Spermidine  (cytosol)
   Genes: KOCFGI_00051

17. PUTA3, EC 1.2.1.88, 1.5.1.12
   L-Glutamate 5-semialdehyde + H2O + NAD+ → L-Glutamate + 2 H+ + NADH  (cytosol)
   Genes: KOCFGI_02723

Subsystem: Amino Acid Metabolism